Path2Models BMID000000140385: Alanine, aspartate and glutamate metabolism
Organism: Anaeromyxobacter dehalogenans (strain 2CP-1 / ATCC BAA-258)
30 reactions and 53 genes.
The model assigns no subsystems; reactions are grouped by the KEGG pathway of their KEGG reaction, so a group may be only a fragment of its pathway. Arrows are two-way because the pipeline did not curate directions.

1. 5-phosphoribosylamine:diphosphate phospho-alpha-D-ribosyltransferase (glutamate-amidating) (MNXR55597_i), EC 2.4.2.14
   H2O + L-glutamine zwitterion + 5-phosphoribosyl diphosphate <-> diphosphate(3-) + 5-phosphonato-D-ribosylaminium(1-) + L-glutamate  (intracellular)
   Genes: A2cp1_4361 or MetaCyc_GH35_4417_MONOMER
   KEGG R01072

2. hydrogen-carbonate:L-glutamine amido-ligase (ADP-forming, carbamate-phosphorylating) (MNXR33037_i), EC 6.3.5.5
   H2O + 2 ATP + L-glutamine zwitterion + bicarbonate <-> 2 H(+) + carbamoyl phosphate(2-) + 2 ADP + L-glutamate + phosphate  (intracellular)
   Genes: A2cp1_2208 or A2cp1_2328 or A2cp1_3672 or MetaCyc_GH35_281_MONOMER or MetaCyc_GH35_2231_MONOMER or MetaCyc_GH35_2351_MONOMER or MetaCyc_GH35_3721_MONOMER
   KEGG R00575

3. carbamoyl-phosphate:L-aspartate carbamoyltransferase (MNXR856_i), EC 2.1.3.2
   H(+) + N-carbamoyl-L-aspartate(2-) + phosphate <-> carbamoyl phosphate(2-) + L-aspartate(1-)  (intracellular)
   Genes: A2cp1_2330 or MetaCyc_GH35_2353_MONOMER
   KEGG R01397

4. IMP:L-aspartate ligase (GDP-forming) (MNXR54990_i), EC 6.3.4.4
   H(+) + IMP(2-) + L-aspartate(1-) + GTP <-> 2 H(+) + GDP(2-) + N(6)-(1,2-dicarboxylatoethyl)-AMP(4-) + phosphate  (intracellular)
   Genes: A2cp1_2691 or MetaCyc_GH35_2722_MONOMER
   KEGG R01135

5. N6-(1,2-dicarboxyethyl)AMP AMP-lyase (fumarate-forming) (MNXR514_i), EC 4.3.2.2
   AMP + fumarate(2-) <-> N(6)-(1,2-dicarboxylatoethyl)-AMP(4-)  (intracellular)
   Genes: A2cp1_1237 or MetaCyc_GH35_1245_MONOMER
   KEGG R01083

6. L-aspartate:L-glutamine amido-ligase (AMP-forming) (MNXR33036_i), EC 6.3.5.4
   H2O + ATP + L-glutamine zwitterion + L-aspartate(1-) <-> H(+) + diphosphate(3-) + AMP + L-asparagine zwitterion + L-glutamate  (intracellular)
   Genes: A2cp1_2956 or A2cp1_1815 or A2cp1_0870 or MetaCyc_GH35_3010_MONOMER or MetaCyc_GH35_2996_MONOMER
   KEGG R00578

7. L-Asparagine amidohydrolase (MNXR842_i), EC 3.5.1.1, 3.5.1.38, 3.5.5.4
   NH4(+) + L-aspartate(1-) <-> L-asparagine zwitterion + H2O  (intracellular)
   Genes: A2cp1_1815 or A2cp1_2956 or MetaCyc_GH35_1833_MONOMER or MetaCyc_GH35_1610_MONOMER
   KEGG R00485

8. L-aspartate:ammonia ligase (AMP-forming) (MNXR844_i), EC 6.3.1.1, 6.3.5.4
   H(+) + diphosphate(3-) + AMP + L-asparagine zwitterion <-> NH4(+) + ATP + L-aspartate(1-)  (intracellular)
   Genes: A2cp1_1815 or A2cp1_2956 or MetaCyc_GH35_3010_MONOMER or MetaCyc_GH35_2996_MONOMER
   KEGG R00483

9. aspartate racemase (MNXR6487_i), EC 5.1.1.13
   D-aspartate(1-) <-> L-aspartate(1-)  (intracellular)
   Genes: A2cp1_0557 or MetaCyc_GH35_559_MONOMER
   KEGG R00491

10. L-Aspartic acid:oxygen oxidoreductase (deaminating) (MNXR863_i), EC 1.4.3.15, 1.4.3.16, 1.4.3.2
   H2O + dioxygen + L-aspartate(1-) <-> NH4(+) + hydrogen peroxide + oxaloacetate  (intracellular)
   Genes: A2cp1_3706
   KEGG R00357

11. L-Aspartate ammonia-lyase (MNXR869_i), EC 3.5.1.38, 4.3.1.1
   NH4(+) + fumarate(2-) <-> L-aspartate(1-)  (intracellular)
   Genes: A2cp1_2177 or MetaCyc_GH35_1360_MONOMER or MetaCyc_GH35_2199_MONOMER
   KEGG R00490

12. L-Aspartate:2-oxoglutarate aminotransferase (MNXR32641_i), EC 2.6.1.1
   oxaloacetate + L-glutamate <-> 2-oxoglutarate + L-aspartate(1-)  (intracellular)
   Genes: A2cp1_0562 or A2cp1_1633 or A2cp1_2206 or MetaCyc_GH35_564_MONOMER
   KEGG R00355

13. L-Glutamate:NADP+ oxidoreductase (transaminating) (MNXR31609_i), EC 1.4.1.13
   H(+) + 2-oxoglutarate + L-glutamine zwitterion + NADPH <-> NADP(+) + 2 L-glutamate  (intracellular)
   Genes: A2cp1_0870 or A2cp1_0562 or A2cp1_1633 or A2cp1_2166 or A2cp1_2206 or A2cp1_3219 or A2cp1_2956 or MetaCyc_GH35_875_MONOMER or MetaCyc_GH35_3017_MONOMER
   KEGG R00114

14. L-glutamate:NAD+ oxidoreductase (transaminating) (MNXR31608_i), EC 1.4.1.14
   H(+) + NADH(2-) + 2-oxoglutarate + L-glutamine zwitterion <-> NAD(+) + 2 L-glutamate  (intracellular)
   Genes: A2cp1_0870 or A2cp1_0562 or A2cp1_1633 or A2cp1_2166 or A2cp1_2206 or A2cp1_3219 or A2cp1_2956 or MetaCyc_GH35_875_MONOMER or MetaCyc_GH35_3017_MONOMER
   KEGG R00093

15. L-glutamate:NAD+ oxidoreductase (deaminating) (MNXR32818_i), EC 1.4.1.2, 1.4.1.3, 1.4.1.4
   H2O + NAD(+) + L-glutamate <-> H(+) + NADH(2-) + NH4(+) + 2-oxoglutarate  (intracellular)
   Genes: A2cp1_2166 or A2cp1_3219 or A2cp1_0562 or A2cp1_0870 or A2cp1_1633 or A2cp1_2206
   KEGG R00243

16. L-Glutamate:NADP+ oxidoreductase (deaminating) (MNXR33333_i), EC 1.4.1.13, 1.4.1.2, 1.4.1.3, 1.4.1.4
   H2O + NADP(+) + L-glutamate <-> H(+) + NH4(+) + 2-oxoglutarate + NADPH  (intracellular)
   Genes: A2cp1_2166 or A2cp1_3219 or A2cp1_0562 or A2cp1_0870 or A2cp1_1633 or A2cp1_2206 or MetaCyc_GH35_875_MONOMER or MetaCyc_GH35_3017_MONOMER or MetaCyc_GH35_3260_MONOMER
   KEGG R00248

17. L-Alanine:2-oxoglutarate aminotransferase (MNXR32635_i), EC 2.6.1.2
   pyruvate + L-glutamate <-> 2-oxoglutarate + L-alanine zwitterion  (intracellular)
   Genes: A2cp1_1847 or A2cp1_3194
   KEGG R00258

18. L-Alanine:glyoxylate aminotransferase (MNXR574_i), EC 2.6.1.44
   pyruvate + glycine <-> L-alanine zwitterion + glyoxylate  (intracellular)
   Genes: A2cp1_3194 or A2cp1_1847
   KEGG R00369

19. L-Alanine:NAD+ oxidoreductase (deaminating) (MNXR621_i), EC 1.4.1.1
   H2O + L-alanine zwitterion + NAD(+) <-> H(+) + NADH(2-) + NH4(+) + pyruvate  (intracellular)
   Genes: A2cp1_1847 or A2cp1_3194 or MetaCyc_GH35_1865_MONOMER
   KEGG R00396

20. Succinate-semialdehyde:NAD+ oxidoreductase (MNXR4909_i), EC 1.2.1.16, 1.2.1.24
   2 H(+) + NADH(2-) + succinate(2-) <-> 4-oxobutanoate + H2O + NAD(+)  (intracellular)
   Genes: A2cp1_3223
   KEGG R00713

21. (S)-1-pyrroline-5-carboxylate:NAD+ oxidoreductase (MNXR32068_i), EC 1.5.1.-, 1.5.1.12
   2 H2O + (S)-1-pyrroline-5-carboxylate + NAD(+) <-> H(+) + NADH(2-) + L-glutamate  (intracellular)
   Genes: A2cp1_0881
   KEGG R00707

22. L-Glutamate:ammonia ligase (ADP-forming) (MNXR32767_i), EC 6.3.1.2
   H(+) + L-glutamine zwitterion + ADP + phosphate <-> NH4(+) + ATP + L-glutamate  (intracellular)
   Genes: A2cp1_4408 or MetaCyc_GH35_4464_MONOMER
   KEGG R00253

23. (S)-1-pyrroline-5-carboxylate:NADP+ oxidoreductase (MNXR32829_i), EC 1.5.1.12
   2 H2O + (S)-1-pyrroline-5-carboxylate + NADP(+) <-> H(+) + NADPH + L-glutamate  (intracellular)
   Genes: A2cp1_0881 or MetaCyc_GH35_886_MONOMER
   KEGG R00708

24. L-glutamine:D-fructose-6-phosphate isomerase (deaminating) (MNXR37162_i), EC 2.6.1.16
   L-glutamine zwitterion + beta-D-fructofuranose 6-phosphate(2-) <-> 2-ammonio-2-deoxy-D-glucopyranose 6-phosphate(1-) + L-glutamate  (intracellular)
   Genes: A2cp1_4102 or A2cp1_4171 or MetaCyc_GH35_4158_MONOMER
   KEGG R00768

25. L-Glutamine amidohydrolase (MNXR32746_i), EC 1.4.1.13, 1.4.7.1, 3.5.1.2, 3.5.1.38, 4.3.3.6, 6.3.5.4, 6.3.5.5
   H2O + L-glutamine zwitterion <-> NH4(+) + L-glutamate  (intracellular)
   Genes: A2cp1_4408 or MetaCyc_GH35_281_MONOMER or MetaCyc_GH35_875_MONOMER or MetaCyc_GH35_1833_MONOMER or MetaCyc_GH35_2231_MONOMER or MetaCyc_GH35_2351_MONOMER or MetaCyc_GH35_3010_MONOMER or MetaCyc_GH35_3017_MONOMER or MetaCyc_GH35_3721_MONOMER or MetaCyc_GH35_874_MONOMER or MetaCyc_GH35_2996_MONOMER
   KEGG R00256

26. Carbon-dioxide:ammonia ligase (ADP-forming,carbamate-phosphorylating) (MNXR6370_i), EC 6.3.4.16
   3 H(+) + carbamoyl phosphate(2-) + 2 ADP + phosphate <-> CO(2) + NH4(+) + H2O + 2 ATP  (intracellular)
   Genes: MetaCyc_GH35_2231_MONOMER or MetaCyc_GH35_2351_MONOMER or MetaCyc_GH35_3721_MONOMER
   KEGG R00149

27. Succinate-semialdehyde:NADP+ oxidoreductase (MNXR4910_i), EC 1.2.1.16, 1.2.1.79
   2 H(+) + succinate(2-) + NADPH <-> 4-oxobutanoate + H2O + NADP(+)  (intracellular)
   Genes: A2cp1_3223
   KEGG R00714

28. L-alanine:oxaloacetate aminotransferase (MNXR14595_i), EC 2.6.1.12
   pyruvate + L-aspartate(1-) <-> L-alanine zwitterion + oxaloacetate  (intracellular)
   Genes: A2cp1_1847 or A2cp1_3194
   KEGG R00400

29. L-Citrulline:L-aspartate ligase (AMP-forming) (MNXR783_i), EC 6.3.4.5
   H(+) + diphosphate(3-) + AMP + (N(omega)-L-arginino)succinate(1-) <-> L-citrulline zwitterion + ATP + L-aspartate(1-)  (intracellular)
   Genes: A2cp1_3278 or MetaCyc_GH35_3319_MONOMER
   KEGG R01954

30. 2-(Nomega-L-arginino)succinate arginine-lyase (fumarate-forming) (MNXR782_i), EC 4.3.2.1
   L-argininium(1+) + fumarate(2-) <-> (N(omega)-L-arginino)succinate(1-)  (intracellular)
   Genes: A2cp1_4220 or MetaCyc_GH35_4276_MONOMER
   KEGG R01086